38293.0 (lanl/friendlyNets): Alanine, aspartate and glutamate metabolism
Organism: Photobacterium damselae
22 reactions and 33 genes.
The model file names no subsystems; reactions are grouped by the subsystem or pathway that their identifiers have in BiGG, VMH, KEGG or MetaCyc, so a group may be only a fragment of its pathway.

- NADP + 4-Oxobutanoate + H2O -> NADPH + Succinate + 2 H+ in the cytosol. Succinate-semialdehyde:NADP+ oxidoreductase (EC 1.2.1.16, 1.2.1.79), encoded by WP_154140235.1.
- N-Acetyl-L-aspartate + H2O <-> Acetate + L-Aspartate in the cytosol. N-Acetyl-L-aspartate amidohydrolase (EC 3.5.1.15), encoded by WP_154140667.1.
- O2 + H2O + L-Aspartate -> NH3 + H2O2 + Oxaloacetate in the cytosol. L-Aspartic acid:oxygen oxidoreductase (deaminating) (EC 1.4.3.16, 1.4.3.2), encoded by WP_086367480.1.
- 2-Oxoglutarate + L-Aspartate <-> L-Glutamate + Oxaloacetate in the cytosol. L-Aspartate:2-oxoglutarate aminotransferase (EC 2.6.1.1), encoded by WP_086366756.1 or WP_154140603.1.
- 2-Oxoglutarate + L-Alanine <-> Pyruvate + L-Glutamate in the cytosol. L-Alanine:2-oxoglutarate aminotransferase (EC 2.6.1.2), encoded by WP_005298278.1.
- Glyoxalate + L-Alanine <-> Pyruvate + Glycine in the cytosol. L-Alanine:glyoxylate aminotransferase (EC 2.6.1.44), encoded by WP_154139587.1.
- H2O + NAD + L-Alanine <-> NADH + NH3 + Pyruvate + H+ in the cytosol. L-Alanine:NAD+ oxidoreductase (deaminating) (EC 1.4.1.1), encoded by WP_154140017.1.
- L-Glutamine + D-fructose-6-phosphate <-> L-Glutamate + D-Glucosamine phosphate in the cytosol. L-glutamine:D-fructose-6-phosphate isomerase (deaminating) (EC 2.6.1.16), encoded by WP_154139687.1.
- ATP + NH3 + L-Glutamate -> ADP + Phosphate + L-Glutamine + H+ in the cytosol. L-Glutamate:ammonia ligase (ADP-forming) (EC 6.3.1.2), encoded by WP_005301960.1.
- L-Glutamine + H2O + ATP + L-Aspartate -> L-Asparagine + PPi + AMP + L-Glutamate + 2 H+ in the cytosol. L-aspartate:L-glutamine amido-ligase (AMP-forming) (EC 6.3.5.4), encoded by WP_005300243.1 or WP_154140794.1.
- H2O + NADP + L-Glutamate <-> NADPH + NH3 + 2-Oxoglutarate + H+ in the cytosol. L-Glutamate:NADP+ oxidoreductase (deaminating) (EC 1.4.1.3, 1.4.1.4), encoded by WP_229519536.1 or WP_036763737.1 or WP_005305416.1 or WP_154139796.1 or WP_154139794.1 or WP_154139795.1 or WP_154139793.1.
- NADP + 2 L-Glutamate <-> NADPH + 2-Oxoglutarate + L-Glutamine + H+ in the cytosol. L-Glutamate:NADP+ oxidoreductase (transaminating) (EC 1.4.1.13), encoded by (WP_154139795.1 or WP_154139793.1) and (WP_229519536.1 or WP_036763737.1 or WP_005305416.1 or WP_154139796.1 or WP_154139794.1).
- H2O + L-Glutamine -> NH3 + L-Glutamate in the cytosol. L-Glutamine amidohydrolase (EC 3.5.1.2, 3.5.1.38, 6.3.5.4), encoded by WP_065170687.1 or WP_154139470.1 or WP_106261483.1 or WP_068946957.1.
- L-Glutamate + H+ -> CO2 + GABA in the cytosol. L-glutamate 1-carboxy-lyase (4-aminobutanoate-forming) (EC 4.1.1.15), encoded by WP_068946742.1 or WP_154139472.1.
- 2 H2O + NADP + 1-Pyrroline-5-carboxylate <-> NADPH + L-Glutamate + H+ in the cytosol. (S)-1-pyrroline-5-carboxylate:NADP+ oxidoreductase (EC 1.5.1.12), encoded by WP_154140879.1.
- 6-O-phosphonato-beta-D-fructofuranose + L-Glutamine -> L-Glutamate + D-Glucosamine phosphate in the cytosol. L-glutamine:D-fructose-6-phosphate isomerase (deaminating) (EC 2.6.1.16), no gene assigned.
- H2O + L-Asparagine -> NH3 + L-Aspartate in the cytosol. L-Asparagine amidohydrolase (EC 3.5.1.1, 3.5.1.38), encoded by WP_036763455.1 or WP_065171374.1.
- L-Aspartate <-> D-Aspartate in the cytosol. aspartate racemase (EC 5.1.1.13), encoded by WP_154140778.1.
- ATP + L-Aspartate + Citrulline -> PPi + AMP + 2 H+ + L-Argininosuccinate in the cytosol. L-Citrulline:L-aspartate ligase (AMP-forming) (EC 6.3.4.5), encoded by WP_036764699.1.
- L-Argininosuccinate <-> L-Arginine + Fumarate in the cytosol. 2-(Nomega-L-arginino)succinate arginine-lyase (fumarate-forming) (EC 4.3.2.1), encoded by WP_106223331.1.
- L-Aspartate <-> NH3 + Fumarate in the cytosol. L-Aspartate ammonia-lyase (EC 3.5.1.38, 4.3.1.1), encoded by WP_005301728.1.
- H2O + 2 ATP + CO2 + NH3 -> Carbamoylphosphate + 2 ADP + Phosphate + 3 H+ in the cytosol. Carbon-dioxide:ammonia ligase (ADP-forming,carbamate-phosphorylating) (EC 6.3.4.16, 6.3.4.16-), encoded by WP_065170660.1.